glycogen biosynthesis III (from alpha-maltose 1-phosphate) in an organism or community that the file does not name
Subsystem of azospira_genomic (mishakula-group/community_sampling), a genome-scale metabolic model of an organism or community that the file does not name. It holds 5 reactions and 1 gene.
The model file names no subsystems; reactions are grouped by the subsystem or pathway that their identifiers have in BiGG, VMH, KEGG or MetaCyc, so a group may be only a fragment of its pathway.

reaction | equation | compartment | EC | gene rule | PMID
alpha-D-Glucose 1-phosphate 1,6-phosphomutase | Glucose-1-phosphate0 [oryzae_c] + 0.01 oryzae_PGMT_oryzae_c upper bound [fraction_reaction] <-> D-glucose-6-phosphate0 [oryzae_c] + 0.01 oryzae_PGMT_oryzae_c lower bound [fraction_reaction] | several | 5.4.2.2, 2.7.5.1 | oryzae_NC_016616_1_3582786_3584171 | -
D-Ribose 1,5-phosphomutase | Ribose 1-phosphate0 [oryzae_c] + 0.01 oryzae_rxn00778_oryzae_c0_oryzae_c upper bound [fraction_reaction] <-> ribose-5-phosphate0 [oryzae_c] + 0.01 oryzae_rxn00778_oryzae_c0_oryzae_c lower bound [fraction_reaction] | several | 5.4.2.2, 2.7.5.1 | oryzae_NC_016616_1_3582786_3584171 | -
alpha-D-Hexose 1-phosphate 1,6-phosphomutase | alpha-D-Hexose 1-phosphate0 [oryzae_c] + 0.01 oryzae_rxn02379_oryzae_c0_oryzae_c upper bound [fraction_reaction] <-> alpha-D-Hexose 6-phosphate0 [oryzae_c] + 0.01 oryzae_rxn02379_oryzae_c0_oryzae_c lower bound [fraction_reaction] | several | 5.4.2.2, 2.7.5.1 | oryzae_NC_016616_1_3582786_3584171 | -
alpha-D-glucose 1,6-phosphomutase | Glucose-1-phosphate0 [oryzae_c] + 0.01 oryzae_rxn12204_oryzae_c0_oryzae_c upper bound [fraction_reaction] <-> beta-D-Glucose 6-phosphate0 [oryzae_c] + 0.01 oryzae_rxn12204_oryzae_c0_oryzae_c lower bound [fraction_reaction] | several | 5.4.2.2, 2.7.5.1 | oryzae_NC_016616_1_3582786_3584171 | -
D-Ribose 1,5-phosphomutase | Ribose 1-phosphate0 [oryzae_c] + 0.01 oryzae_rxn15115_oryzae_c0_oryzae_c upper bound [fraction_reaction] <-> alpha-D-Ribose 5-phosphate0 [oryzae_c] + 0.01 oryzae_rxn15115_oryzae_c0_oryzae_c lower bound [fraction_reaction] | several | 5.4.2.2, 2.7.5.1 | oryzae_NC_016616_1_3582786_3584171 | -